EMBL GEMs Nitrospira cf moscoviensis SBR1015: Glycolysis / Gluconeogenesis
Organism: Nitrospira cf moscoviensis SBR1015
22 reactions and 24 genes.
The model file names no subsystems; reactions are grouped by the subsystem or pathway that their identifiers have in BiGG, VMH, KEGG or MetaCyc, so a group may be only a fragment of its pathway.

reaction | equation | compartment | EC | gene rule | PMID
Alcohol dehydrogenase (ethanol, NADP) | Ethanol + Nicotinamide adenine dinucleotide phosphate <-> Acetaldehyde + H+ + Nicotinamide adenine dinucleotide phosphate - reduced | cytosol | 1.1.1.1, 1.1.1.184, 1.1.1.2 | WP_087475725.1 | -
Enolase | D-Glycerate 2-phosphate <-> H2O + Phosphoenolpyruvate | cytosol | 4.2.1.11 | WP_087473733.1 | -
Pyruvate kinase | ADP + H+ + Phosphoenolpyruvate -> ATP + Pyruvate | cytosol | 2.7.1.40 | WP_087474790.1 or WP_087475107.1 | -
Pyruvate-ferredoxin oxidoreductase | Coenzyme A + Pyruvate + 2 Oxidized ferredoxin -> Acetyl-CoA + CO2 + H+ + 2 Reduced ferredoxin | cytosol | 1.2.7.1, 1.2.7.11 | - | -
Phosphoenolpyruvate synthase | ATP + H2O + Pyruvate -> AMP + 2 H+ + Phosphoenolpyruvate + Phosphate | cytosol | 2.7.9.2 | WP_087474318.1 | -
Glucose 6 phosphate isomerase | Beta D glucose 6 phosphate <-> D-Fructose 6-phosphate | cytosol | 5.3.1.9 | WP_087473501.1 | -
Phosphofructokinase | ATP + D-Fructose 6-phosphate -> ADP + D-Fructose 1,6-bisphosphate + H+ | cytosol | 2.7.1.11 | WP_087474792.1 | -
Fructose-bisphosphate aldolase | D-Fructose 1,6-bisphosphate <-> Dihydroxyacetone phosphate + Glyceraldehyde 3-phosphate | cytosol | 4.1.2.13 | WP_087473698.1 | -
Triose-phosphate isomerase | Dihydroxyacetone phosphate <-> Glyceraldehyde 3-phosphate | cytosol | 5.3.1.1 | WP_087474782.1 or WP_087476415.1 | -
Glyceraldehyde-3-phosphate dehydrogenase | Glyceraldehyde 3-phosphate + Nicotinamide adenine dinucleotide + Phosphate <-> 3-Phospho-D-glyceroyl phosphate + H+ + Nicotinamide adenine dinucleotide - reduced | cytosol | 1.2.1.59 | WP_087476414.1 | -
Phosphoglycerate kinase | 3-Phospho-D-glycerate + ATP <-> 3-Phospho-D-glyceroyl phosphate + ADP | cytosol | 2.7.2.3 | WP_087476415.1 | -
Fructose-bisphosphatase | D-Fructose 1,6-bisphosphate + H2O -> D-Fructose 6-phosphate + Phosphate | cytosol | 3.1.3.11 | WP_087473806.1 | -
Phosphofructokinase (ppi-dependent | D-Fructose 6-phosphate + Diphosphate -> D-Fructose 1,6-bisphosphate + H+ + Phosphate | cytosol | 2.7.1.90 | WP_087473996.1 | -
Glucose-6-phosphate isomerase | D-Glucose 6-phosphate <-> D-Fructose 6-phosphate | cytosol | 5.3.1.9 | WP_087473501.1 | -
Glycine-cleavage complex | Nicotinamide adenine dinucleotide + Dihydrolipolprotein -> H+ + Nicotinamide adenine dinucleotide - reduced + Lipoylprotein | cytosol | 1.8.1.4 | WP_087474832.1 | -
Hexokinase (D-glucose:ATP) | ATP + D-Glucose -> ADP + D-Glucose 6-phosphate + H+ | cytosol | 2.7.1.2 | WP_087473503.1 | -
Phosphoglycerate mutase | D-Glycerate 2-phosphate <-> 3-Phospho-D-glycerate | cytosol | 5.4.2.12 | WP_087474253.1 or WP_087474333.1 | -
1,4-alpha-glucan branching enzyme (glycogen -> bglycogen) | Glycogen -> Branching glycogen | cytosol | 2.4.1.18 | WP_087475703.1 | -
Glycogen debranching enzyme (bglycogen -> glycogen) | Branching glycogen -> Glycogen | cytosol | 2.4.1.18 | - | -
Glycogen phosphorylase | Glycogen + Phosphate -> D-Glucose 1-phosphate | cytosol | - | WP_087473140.1 or WP_087474849.1 or WP_087475703.1 or WP_087476044.1 | -
Glucose-1-phosphate adenylyltransferase | ATP + D-Glucose 1-phosphate + H+ -> ADPglucose + Diphosphate | cytosol | 2.7.7.27 | WP_087473641.1 or WP_087474523.1 | -
Glycogen synthase (ADPGlc) | ADPglucose -> ADP + Glycogen + H+ | cytosol | 2.4.1.21 | WP_087473739.1 | -

Genes: WP_087475725.1, WP_087473733.1, WP_087473698.1, WP_087473806.1, WP_087473501.1, WP_087476414.1, WP_087474832.1, WP_087475703.1, WP_087473140.1, WP_087474849.1, WP_087476044.1, WP_087473739.1, WP_087473641.1, WP_087474523.1, WP_087473503.1, WP_087474792.1, WP_087473996.1, WP_087476415.1, WP_087474253.1, WP_087474333.1, WP_087474318.1, WP_087474790.1, WP_087475107.1, WP_087474782.1